Pyrimidine metabolism in Erysipelatoclostridium sp. An173
Subsystem of 1965571.0 (lanl/friendlyNets), a genome-scale metabolic model of Erysipelatoclostridium sp. An173. It holds 49 reactions and 33 genes.
The model file names no subsystems; reactions are grouped by the subsystem or pathway that their identifiers have in BiGG, VMH, KEGG or MetaCyc, so a group may be only a fragment of its pathway.

1. ATP:CMP phosphotransferase (rxn00364_c0), EC 2.7.4.14, 2.7.4.25
   ATP + CMP + H+ <=> ADP + CDP  (cytosol)
   Genes: WP_087298598.1 or WP_087302634.1 or WP_087372088.1

2. 2'-Deoxycytidine diphosphate:oxidized-thioredoxin 2'-oxidoreductase (rxn06076_c0), EC 1.17.4.1
   CDP + trdrd => H2O + dCDP + trdox  (cytosol)
   Genes: WP_087371953.1

3. ATP:dCMP phosphotransferase (rxn01219_c0), EC 2.7.4.14, 2.7.4.25
   dCMP + ATP + H+ <=> dCDP + ADP  (cytosol)
   Genes: WP_087298598.1 or WP_087302634.1 or WP_087372088.1

4. dCTP:cytidine 5'-phosphotransferase (rxn01705_c0), EC 2.7.1.48
   dCTP + Cytidine <=> CMP + H+ + dCDP  (cytosol)
   Genes: WP_087374216.1 or WP_087298376.1 or WP_087303135.1

5. dCTP:uridine 5'-phosphotransferase (rxn01674_c0), EC 2.7.1.48
   Uridine + dCTP <=> H+ + UMP + dCDP  (cytosol)
   Genes: WP_087374216.1 or WP_087298376.1 or WP_087303135.1

6. dATP:uridine 5'-phosphotransferase (rxn01129_c0), EC 2.7.1.48
   dATP + Uridine <=> dADP + H+ + UMP  (cytosol)
   Genes: WP_087374216.1 or WP_087298376.1 or WP_087303135.1

7. dGTP:uridine 5'-phosphotransferase (rxn01370_c0), EC 2.7.1.48
   dGTP + Uridine <=> H+ + UMP + dGDP  (cytosol)
   Genes: WP_087374216.1 or WP_087298376.1 or WP_087303135.1

8. ATP:UMP phosphotransferase (rxn00119_c0), EC 2.7.4.14, 2.7.4.22, 2.7.4.4
   ATP + H+ + UMP <=> ADP + UDP  (cytosol)
   Genes: WP_087298464.1

9. dUTP:uridine 5'-phosphotransferase (rxn01679_c0), EC 2.7.1.48
   Uridine + dUTP <=> H+ + UMP + dUDP  (cytosol)
   Genes: WP_087374216.1 or WP_087298376.1 or WP_087303135.1

10. ITP:uridine 5'-phosphotransferase (rxn00715_c0), EC 2.7.1.48
   ITP + Uridine <=> H+ + IDP + UMP  (cytosol)
   Genes: WP_087374216.1 or WP_087298376.1

11. ITP:cytidine 5'-phosphotransferase (rxn00707_c0), EC 2.7.1.48
   ITP + Cytidine <=> IDP + CMP + H+  (cytosol)
   Genes: WP_087374216.1 or WP_087298376.1

12. dUTP:cytidine 5'-phosphotransferase (rxn01706_c0), EC 2.7.1.48
   dUTP + Cytidine <=> dUDP + CMP + H+  (cytosol)
   Genes: WP_087374216.1 or WP_087298376.1 or WP_087303135.1

13. ATP:dUMP phosphotransferase (rxn01517_c0), EC 2.7.4.4, 2.7.4.9
   ATP + H+ + dUMP <=> ADP + dUDP  (cytosol)
   Genes: WP_087370960.1

14. dGTP:cytidine 5'-phosphotransferase (rxn01510_c0), EC 2.7.1.48
   dGTP + Cytidine <=> CMP + H+ + dGDP  (cytosol)
   Genes: WP_087374216.1 or WP_087298376.1 or WP_087303135.1

15. dATP:cytidine 5'-phosphotransferase (rxn01128_c0), EC 2.7.1.48
   dATP + Cytidine <=> CMP + H+ + dADP  (cytosol)
   Genes: WP_087374216.1 or WP_087298376.1 or WP_087303135.1

16. NADPH:oxidized-thioredoxin oxidoreductase (rxn05289_c0), EC 1.6.4.5, 1.8.1.9
   NADPH + H+ + trdox <=> NADP + trdrd  (cytosol)
   Genes: WP_087298705.1

17. 2'-Deoxyuridine 5'-triphosphate:oxydized-thioredoxin 2'-oxidoreductase (rxn05235_c0), EC 1.17.4.2
   trdrd + CTP => trdox + H2O + dCTP  (cytosol)
   Genes: WP_087298654.1 or WP_087300121.1 or WP_087372275.1

18. 2'-Deoxyuridine 5'-triphosphate:oxydized-thioredoxin 2'-oxidoreductase (rxn05236_c0), EC 1.17.4.2
   UTP + trdrd => H2O + dUTP + trdox  (cytosol)
   Genes: WP_087298654.1 or WP_087300121.1 or WP_087372275.1

19. dUTP nucleotidohydrolase (rxn01519_c0), EC 3.6.1.19, 3.6.1.23
   H2O + dUTP => PPi + 2 H+ + dUMP  (cytosol)
   Genes: WP_087298666.1

20. 5,10-Methylenetetrahydrofolate:dUMP C-methyltransferase (rxn01520_c0), EC 2.1.1.45
   5-10-Methylenetetrahydrofolate + dUMP => dTMP + Dihydrofolate  (cytosol)
   Genes: WP_087372036.1

21. ATP:dTMP phosphotransferase (rxn01513_c0), EC 2.7.4.12, 2.7.4.13, 2.7.4.9
   ATP + H+ + dTMP <=> ADP + dTDP  (cytosol)
   Genes: WP_087370960.1

22. ATP:dTDP phosphotransferase (rxn01512_c0), EC 2.7.4.6
   ATP + dTDP => ADP + TTP  (cytosol)

23. dTTP:uridine 5'-phosphotransferase (rxn01516_c0), EC 2.7.1.48
   Uridine + TTP => H+ + UMP + dTDP  (cytosol)
   Genes: WP_087374216.1 or WP_087298376.1 or WP_087303135.1

24. dTTP:cytidine 5'-phosphotransferase (rxn01515_c0), EC 2.7.1.48
   TTP + Cytidine => CMP + H+ + dTDP  (cytosol)
   Genes: WP_087374216.1 or WP_087298376.1 or WP_087303135.1

25. 2'-Deoxyuridine 5'-diphosphate:oxidized-thioredoxin 2'-oxidoreductase (rxn06075_c0), EC 1.17.4.1
   UDP + trdrd => H2O + dUDP + trdox  (cytosol)
   Genes: WP_087371953.1

26. ATP:CDP phosphotransferase (rxn00409_c0), EC 2.7.4.6
   ATP + CDP => ADP + CTP  (cytosol)

27. dCMP aminohydrolase (rxn01217_c0), EC 3.5.4.12
   H2O + H+ + dCMP => dUMP + NH3  (cytosol)
   Genes: WP_087301489.1

28. (S)-Dihydroorotate amidohydrolase (rxn01465_c0), EC 3.5.2.3
   S-Dihydroorotate + H2O <=> N-Carbamoyl-L-aspartate + H+  (cytosol)
   Genes: WP_087300208.1

29. GTP:cytidine 5'-phosphotransferase (rxn00369_c0), EC 2.7.1.-, 2.7.1.48
   GTP + Cytidine => GDP + CMP + H+  (cytosol)
   Genes: WP_087374216.1 or WP_087298376.1

30. hydrogen-carbonate:L-glutamine amido-ligase (ADP-forming, carbamate-phosphorylating) (rxn00414_c0), EC 6.3.5.5
   H2O + 2 ATP + L-Glutamine + H2CO3 => 2 ADP + Phosphate + L-Glutamate + 2 H+ + Carbamoylphosphate  (cytosol)
   Genes: (WP_087300565.1 or WP_087374951.1) and WP_087374953.1

31. Carbamoyl-phosphate:L-aspartate carbamoyltransferase (rxn01018_c0), EC 2.1.3.2
   L-Aspartate + Carbamoylphosphate => Phosphate + H+ + N-Carbamoyl-L-aspartate  (cytosol)
   Genes: WP_087300210.1

32. ATP:cytidine 5'-phosphotransferase (rxn00365_c0), EC 2.7.1.-, 2.7.1.213, 2.7.1.48
   ATP + Cytidine => ADP + CMP + H+  (cytosol)
   Genes: WP_087374216.1 or WP_087298376.1

33. (S)-dihydroorotate:NAD+ oxidoreductase (rxn01361_c0), EC 1.3.1.14, 1.3.3.2
   NAD + S-Dihydroorotate <=> NADH + H+ + Orotate  (cytosol)
   Genes: WP_087373272.1 or WP_087300204.1

34. Orotidine-5'-phosphate:diphosphate phospho-alpha-D-ribosyl-transferase (rxn01362_c0), EC 2.4.2.10
   Orotate + PRPP => PPi + H+ + Orotidylic acid  (cytosol)
   Genes: WP_087300352.1

35. orotidine-5'-phosphate carboxy-lyase (UMP-forming) (rxn00710_c0), EC 4.1.1.23
   Orotidylic acid + H+ => UMP + CO2  (cytosol)
   Genes: WP_087373152.1

36. ATP:thymidine 5'-phosphotransferase (rxn01143_c0), EC 2.7.1.21
   Thymidine + ATP => dTMP + ADP + H+  (cytosol)
   Genes: WP_087298632.1

37. Deoxycytidine aminohydrolase (rxn01800_c0), EC 3.5.4.14, 3.5.4.5
   Deoxycytidine + H2O + H+ => NH3 + Deoxyuridine  (cytosol)
   Genes: WP_087373426.1

38. ATP:deoxyuridine 5'-phosphotransferase (rxn01518_c0), EC 2.7.1.21
   Deoxyuridine + ATP => ADP + H+ + dUMP  (cytosol)
   Genes: WP_087298632.1

39. deoxyuridine:orthophosphate 2-deoxy-D-ribosyltransferase (rxn01799_c0), EC 2.4.2.1, 2.4.2.23, 2.4.2.3
   Phosphate + Deoxyuridine <=> Uracil + deoxyribose-1-phosphate  (cytosol)
   Genes: WP_087373824.1 or WP_087372303.1

40. UMP:diphosphate phospho-alpha-D-ribosyltransferase (rxn00711_c0), EC 2.4.2.9
   Uracil + PRPP => PPi + H+ + UMP  (cytosol)
   Genes: WP_087301373.1

41. Uridine:phosphate alpha-D-ribosyltransferase (rxn01366_c0), EC 2.4.2.2, 2.4.2.3
   Phosphate + Uridine <=> Uracil + Ribose 1-phosphate  (cytosol)
   Genes: WP_087373835.1 or WP_204215147.1

42. Cytidine aminohydrolase (rxn01368_c0), EC 3.5.4.5
   H2O + H+ + Cytidine => NH3 + Uridine  (cytosol)
   Genes: WP_087373426.1

43. UTP:uridine 5'-phosphotransferase (rxn00712_c0), EC 2.7.1.48
   UTP + Uridine => UDP + H+ + UMP  (cytosol)
   Genes: WP_087374216.1 or WP_087298376.1 or WP_087303135.1

44. GTP:uridine 5'-phosphotransferase (rxn00713_c0), EC 2.7.1.48
   GTP + Uridine => GDP + H+ + UMP  (cytosol)
   Genes: WP_087374216.1 or WP_087298376.1

45. ATP:uridine 5'-phosphotransferase (rxn00709_c0), EC 2.7.1.48
   ATP + Uridine => ADP + H+ + UMP  (cytosol)
   Genes: WP_087374216.1 or WP_087298376.1

46. ATP:UDP phosphotransferase (rxn00117_c0), EC 2.7.4.6
   ATP + UDP => ADP + UTP  (cytosol)

47. UTP:L-glutamine amido-ligase (ADP-forming) (rxn00412_c0), EC 6.3.4.2
   H2O + ATP + L-Glutamine + UTP => ADP + Phosphate + L-Glutamate + CTP + 2 H+  (cytosol)
   Genes: WP_087373371.1

48. UTP:ammonia ligase(ADP-forming) (rxn00410_c0), EC 6.3.4.2
   ATP + NH3 + UTP => ADP + Phosphate + CTP + 2 H+  (cytosol)
   Genes: WP_087373371.1

49. UTP:cytidine 5'-phosphotransferase (rxn00368_c0), EC 2.7.1.48
   UTP + Cytidine => UDP + CMP + H+  (cytosol)
   Genes: WP_087374216.1 or WP_087298376.1